Nitrogen metabolism in Komagataella pastoris (strain GS115 / ATCC 20864)
Subsystem of Path2Models BMID000000140620, a genome-scale metabolic model of Komagataella pastoris (strain GS115 / ATCC 20864). It holds 7 reactions and 6 genes.
The model assigns no subsystems; reactions are grouped by the KEGG pathway of their KEGG reaction, so a group may be only a fragment of its pathway. Arrows are two-way because the pipeline did not curate directions.

1. L-Glutamate:ammonia ligase (ADP-forming), EC 6.3.1.2
   H(+) + L-glutamine zwitterion + ADP + phosphate <=> NH4(+) + ATP + L-glutamate  (intracellular)
   Genes: PAS_chr4_0785

2. L-Glutamate:NADP+ oxidoreductase (transaminating), EC 1.4.1.13
   H(+) + 2-oxoglutarate + L-glutamine zwitterion + NADPH <=> NADP(+) + 2 L-glutamate  (intracellular)
   Genes: PAS_chr3_1024 or PAS_chr1_1_0107 or PAS_chr2_1_0311

3. L-glutamate:NAD+ oxidoreductase (transaminating), EC 1.4.1.14
   H(+) + NADH(2-) + 2-oxoglutarate + L-glutamine zwitterion <=> NAD(+) + 2 L-glutamate  (intracellular)
   Genes: PAS_chr3_1024 or PAS_chr1_1_0107 or PAS_chr2_1_0311

4. L-glutamate:NAD+ oxidoreductase (deaminating), EC 1.4.1.2, 1.4.1.3, 1.4.1.4
   H2O + NAD(+) + L-glutamate <=> H(+) + NADH(2-) + NH4(+) + 2-oxoglutarate  (intracellular)
   Genes: PAS_chr2_1_0311 or PAS_chr1_1_0107 or PAS_chr3_1024

5. L-Glutamate:NADP+ oxidoreductase (deaminating), EC 1.4.1.13, 1.4.1.2, 1.4.1.3, 1.4.1.4
   H2O + NADP(+) + L-glutamate <=> H(+) + NH4(+) + 2-oxoglutarate + NADPH  (intracellular)
   Genes: PAS_chr1_1_0107 or PAS_chr2_1_0311 or PAS_chr3_1024

6. Nitrile aminohydrolase, EC 3.5.5.1, 3.5.5.2, 3.5.5.5, 3.5.5.7
   2 H2O + a nitrile <=> NH4(+) + fatty acid anion  (intracellular)
   Genes: PAS_chr2_1_0037

7. carbonate hydro-lyase (carbon-dioxide-forming), EC 1.6.5.4, 4.2.1.1
   H(+) + bicarbonate <=> CO(2) + H2O  (intracellular)
   Genes: PAS_chr4_0578

Genes: PAS_chr3_1024, PAS_chr1_1_0107, PAS_chr2_1_0311, PAS_chr4_0785, PAS_chr2_1_0037, PAS_chr4_0578